GCA_001025215.1 (dienerlab/2026_strain_course): LNT-DEGRADATION
Organism: an organism or community that the file does not name
13 reactions and 8 genes.

- H2O [cytosol] + ATP [cytosol] + LACT [extracellular space] -> Phosphate [cytosol] + H+ [cytosol] + ADP [cytosol] + LACT [cytosol]. ATP phosphohydrolase (disaccharide-importing) (EC 7.5.2.2), encoded by AP012330_1_1737 or AP012330_1_191.
- H2O + LACT -> D-Glucose + Galactose in the cytosol. Lactose galactohydrolase (EC 3.2.1.108), encoded by AP012330_1_1380 or AP012330_1_1543 or AP012330_1_1681 or AP012330_1_1729 or AP012330_1_1755 or AP012330_1_503. KEGG R01100, R06114; MetaNetX MNXR101000.
- H2O + LACT -> Galactose + ALPHA-D-GLUCOSE in the cytosol. Lactose galactohydrolase (EC 3.2.1.108), encoded by AP012330_1_1380 or AP012330_1_1543 or AP012330_1_1681 or AP012330_1_1729 or AP012330_1_1755 or AP012330_1_503.
- H2O + LACT -> beta D-Galactose + ALPHA-D-GLUCOSE in the cytosol. Lactose galactohydrolase (EC 3.2.1.108), encoded by AP012330_1_1380 or AP012330_1_1543 or AP012330_1_1681 or AP012330_1_1729 or AP012330_1_1755 or AP012330_1_503.
- H2O + LACT -> beta-D-Glucose + beta D-Galactose in the cytosol. Lactase (EC 3.2.1.108), encoded by AP012330_1_1380 or AP012330_1_1543 or AP012330_1_1681 or AP012330_1_1729 or AP012330_1_1755 or AP012330_1_503.
- H2O [cytosol] + ATP [cytosol] + Amylotriose [extracellular space] -> Phosphate [cytosol] + H+ [cytosol] + ADP [cytosol] + Amylotriose [cytosol]. ATP phosphohydrolase (disaccharide-importing) (EC 7.5.2.1), encoded by AP012330_1_1737 or AP012330_1_191. MetaNetX MNXR101358.
- H2O [cytosol] + ATP [cytosol] + Maltoheptaose [extracellular space] -> Phosphate [cytosol] + H+ [cytosol] + ADP [cytosol] + Maltoheptaose [cytosol]. ATP phosphohydrolase (disaccharide-importing) (EC 7.5.2.2), encoded by AP012330_1_1737 or AP012330_1_191.
- H2O [cytosol] + ATP [cytosol] + TRHL [extracellular space] -> Phosphate [cytosol] + H+ [cytosol] + ADP [cytosol] + TRHL [cytosol]. ATP phosphohydrolase (disaccharide-importing) (EC 7.5.2.2), encoded by AP012330_1_1737 or AP012330_1_191.
- H2O [cytosol] + ATP [cytosol] + Stachyose [extracellular space] -> Phosphate [cytosol] + H+ [cytosol] + ADP [cytosol] + Stachyose [cytosol]. ATP phosphohydrolase (disaccharide-importing) (EC 3.6.3.18), encoded by AP012330_1_1737 or AP012330_1_191.
- H2O [cytosol] + ATP [cytosol] + beta-Lactose [extracellular space] -> Phosphate [cytosol] + H+ [cytosol] + ADP [cytosol] + beta-Lactose [cytosol]. ATP phosphohydrolase (lbeta-lactose importing) (EC 7.5.2.2), encoded by AP012330_1_1737 or AP012330_1_191.
- H2O + beta-Lactose -> beta-D-Glucose + beta D-Galactose in the cytosol. Lactose galactohydrolase (EC 3.2.1.108), encoded by AP012330_1_1380 or AP012330_1_1543 or AP012330_1_1681 or AP012330_1_1729 or AP012330_1_1755 or AP012330_1_503.
- H2O + beta-Lactose -> D-Glucose + Galactose in the cytosol. Lactose galactohydrolase (EC 3.2.1.108), encoded by AP012330_1_1380 or AP012330_1_1543 or AP012330_1_1681 or AP012330_1_1729 or AP012330_1_1755 or AP012330_1_503.
- H2O [cytosol] + ATP [cytosol] + Lacto-N-biose [extracellular space] -> Phosphate [cytosol] + H+ [cytosol] + ADP [cytosol] + Lacto-N-biose [cytosol]. Lacto-N-biose ABC transporter (EC 7.5.2.2), encoded by AP012330_1_1737 or AP012330_1_191.